One subsystem of Path2Models BMID000000140451, a genome-scale metabolic model of Micrococcus luteus (strain ATCC 4698 / DSM 20030 / JCM 1464 / NBRC 3333 / NCIMB 9278 / NCTC 2665 / VKM Ac-2230): 1 reaction and 3 genes.
The model assigns no subsystems; reactions are grouped by the KEGG pathway of their KEGG reaction, so a group may be only a fragment of its pathway. Arrows are two-way because the pipeline did not curate directions.

1. Acetyl-CoA:carbon-dioxide ligase (ADP-forming), EC 6.4.1.2
   H(+) + malonyl-CoA(5-) + ADP + phosphate <-> acetyl-CoA(4-) + ATP + bicarbonate  (intracellular)
   Genes: Mlut_05670 or Mlut_06860 or Mlut_19240
   KEGG R00742

Genes: Mlut_05670, Mlut_06860, Mlut_19240

Subsystem: Tetracycline biosynthesis